Path2Models BMID000000141951: Arginine and proline metabolism
Organism: Lactobacillus plantarum (strain ATCC BAA-793 / NCIMB 8826 / WCFS1)
26 reactions and 18 genes.
The model assigns no subsystems; reactions are grouped by the KEGG pathway of their KEGG reaction, so a group may be only a fragment of its pathway. Arrows are two-way because the pipeline did not curate directions.

reaction | equation | compartment | EC | gene rule | PMID
2-(Nomega-L-arginino)succinate arginine-lyase (fumarate-forming) | L-argininium(1+) + fumarate(2-) <-> (N(omega)-L-arginino)succinate(1-) | intracellular | 4.3.2.1 | lp_0776 | -
L-Citrulline:L-aspartate ligase (AMP-forming) | H(+) + diphosphate(3-) + AMP + (N(omega)-L-arginino)succinate(1-) <-> L-citrulline zwitterion + ATP + L-aspartate(1-) | intracellular | 6.3.4.5 | lp_0775 | -
Carbamoyl-phosphate:L-ornithine carbamoyltransferase | H(+) + L-citrulline zwitterion + phosphate <-> L-ornithinium(1+) + carbamoyl phosphate(2-) | intracellular | 2.1.3.3 | lp_0532 | -
N2-Acetyl-L-ornithine amidohydrolase | H2O + N(2)-acetyl-L-ornithine zwitterion <-> L-ornithinium(1+) + acetate | intracellular | 3.5.1.14, 3.5.1.16 | lp_0488 or lp_0529 | -
N2-Acetyl-L-ornithine:L-glutamate N-acetyltransferase | L-ornithinium(1+) + N-acetyl-L-glutamate(2-) <-> N(2)-acetyl-L-ornithine zwitterion + L-glutamate | intracellular | 2.3.1.35 | lp_0529 or lp_0488 | -
N2-Acetyl-L-ornithine:2-oxoglutarate aminotransferase | 2-oxoglutarate + N(2)-acetyl-L-ornithine zwitterion <-> 2-acetamido-5-oxopentanoate + L-glutamate | intracellular | 2.6.1.11 | lp_0531 | -
N-acetyl-L-glutamate-5-semialdehyde:NADP+ 5-oxidoreductase (phosphrylating) | H(+) + N-acetyl-L-gamma-glutamyl phosphate(3-) + NADPH <-> 2-acetamido-5-oxopentanoate + NADP(+) + phosphate | intracellular | 1.2.1.38 | lp_0487 or lp_0528 | -
L-Glutamate:NADP+ oxidoreductase (deaminating) | H2O + NADP(+) + L-glutamate <-> H(+) + NH4(+) + 2-oxoglutarate + NADPH | intracellular | 1.4.1.13, 1.4.1.2, 1.4.1.3, 1.4.1.4 | lp_1169 | -
L-glutamate:NAD+ oxidoreductase (deaminating) | H2O + NAD(+) + L-glutamate <-> H(+) + NADH(2-) + NH4(+) + 2-oxoglutarate | intracellular | 1.4.1.2, 1.4.1.3, 1.4.1.4 | lp_1169 | -
L-Proline:NAD+ 5-oxidoreductase | H(+) + H(+) + NADH(2-) + (S)-1-pyrroline-5-carboxylate <-> L-proline + NAD(+) | intracellular | 1.5.1.2, 1.5.99.8 | lp_0561 | -
trans-4-Hydroxy-L-proline:NAD+ 5-oxidoreductase | H(+) + H(+) + NADH(2-) + 1-pyrroline-3-hydroxy-5-carboxylate <-> NAD(+) + trans-4-hydroxy-L-proline zwitterion | intracellular | 1.5.1.12, 1.5.1.2 | lp_0561 | -
trans-4-Hydroxy-L-proline:NADP+ 5-oxidoreductase | H(+) + H(+) + NADPH + 1-pyrroline-3-hydroxy-5-carboxylate <-> NADP(+) + trans-4-hydroxy-L-proline zwitterion | intracellular | 1.5.1.12, 1.5.1.2 | lp_0561 | -
trans-4-Hydroxy-L-proline:(acceptor) oxidoreductase | H(+) + FADH2 + 1-pyrroline-3-hydroxy-5-carboxylate <-> trans-4-hydroxy-L-proline zwitterion + FAD | intracellular | 1.5.-.-, 1.5.1.12, 1.5.99.8 | lp_0561 | -
L-Proline:NADP+ 5-oxidoreductase | 2 H(+) + (S)-1-pyrroline-5-carboxylate + NADPH <-> L-proline + NADP(+) | intracellular | 1.5.1.2 | lp_0561 | -
L-glutamate-5-semialdehyde:NADP+ 5-oxidoreductase (phosphorylating) | H(+) + L-gamma-glutamyl phosphate(2-) + NADPH <-> L-glutamic 5-semialdehyde zwitterion + NADP(+) + phosphate | intracellular | 1.2.1.41 | lp_0017 | -
4-Aminobutyraldehyde:NAD+ oxidoreductase | H2O + 4-ammoniobutanal + NADP(+) <-> 2 H(+) + 4-aminobutanoate + NADPH | intracellular | 1.2.1.3 | lp_0047 | -
4-aminobutanal:NAD+ 1-oxidoreductase | H2O + 4-ammoniobutanal + NAD(+) <-> 2 H(+) + NADH(2-) + 4-aminobutanoate | intracellular | 1.2.1.-, 1.2.1.19, 1.2.1.3 | lp_0047 | -
N4-Acetylaminobutanal:NAD+ oxidoreductase | 2 H(+) + NADH(2-) + 4-acetamidobutanoate <-> 4-acetamidobutanal + H2O + NAD(+) | intracellular | 1.2.1.3 | lp_0047 | -
R00135 | H2O + a peptide <-> L-proline + a peptide | intracellular | 3.4.11.5 | lp_0088 or lp_0853 or lp_2919 | -
L-proline:(acceptor) oxidoreductase | H(+) + AH2 + (S)-1-pyrroline-5-carboxylate <-> L-proline + an oxidized electron acceptor | intracellular | 1.5.99.8 | lp_0561 | -
L-Glutamate:ammonia ligase (ADP-forming) | H(+) + L-glutamine zwitterion + ADP + phosphate <-> NH4(+) + ATP + L-glutamate | intracellular | 6.3.1.2 | lp_1581 | -
acetyl-CoA:L-glutamate N-acetyltransferase | H(+) + CoA + N-acetyl-L-glutamate(2-) <-> acetyl-CoA(4-) + L-glutamate | intracellular | 2.1.4.1, 2.3.1.1 | lp_0529 | -
ATP:L-glutamate 5-phosphotransferase | ATP + L-glutamate <-> L-gamma-glutamyl phosphate(2-) + ADP | intracellular | 2.7.2.11 | lp_0016 | -
L-Glutamine amidohydrolase | H2O + L-glutamine zwitterion <-> NH4(+) + L-glutamate | intracellular | 1.4.1.13, 1.4.7.1, 3.5.1.2, 3.5.1.38, 4.3.3.6, 6.3.5.4, 6.3.5.5 | lp_1581 | -
N-acetyl-L-citrulline amidohydrolase | H2O + N-acetyl-L-citrullinate <-> L-citrulline zwitterion + acetate | intracellular | 3.5.1.16, 3.5.1.- | lp_0488 | -
ATP:N-acetyl-L-glutamate 5-phosphotransferase | ATP + N-acetyl-L-glutamate(2-) <-> N-acetyl-L-gamma-glutamyl phosphate(3-) + ADP | intracellular | 2.7.2.8 | lp_0488 or lp_0530 | -